Peptidoglycan biosynthesis in an organism or community that the file does not name
Subsystem of TBepi3207_SEED_model (joshamilton/Hamilton_acI_2017), a genome-scale metabolic model of an organism or community that the file does not name. It holds 5 reactions and 3 genes.
The model file names no subsystems; reactions are grouped by the subsystem or pathway that their identifiers have in BiGG, VMH, KEGG or MetaCyc, so a group may be only a fragment of its pathway.

1. UDPMurAc(oyl-L-Ala-D-gamma-Glu-L-Lys-D-Ala-D-Ala):undecaprenyl- (rxn03904_c0), EC 2.7.8.13
   UDP-N-acetylmuramoyl-L-alanyl-D-glutamyl-6-carboxy-L-lysyl-D-alanyl- D-alanine + Undecaprenylphosphate <=> Undecaprenyl-diphospho-N-acetylmuramoyl-L-alanyl-D-glutamyl-meso-2-6-diaminopimeloyl-D-alanyl-D-alanine + UMP  (cytosol_0)
   Genes: TBepi3207_CDS_1562

2. UDPMurAc(oyl-L-Ala-D-gamma-Glu-L-Lys-D-Ala-D-Ala):undecaprenyl- (rxn03903_c0), EC 2.7.8.13
   UDPMurAc(oyl-L-Ala-D-gamma-Glu-L-Lys-D-Ala-D-Ala) + Undecaprenylphosphate <=> UMP + MurAc(oyl-L-Ala-D-gamma-Glu-L-Lys-D-Ala-D-Ala)-diphospho- undecaprenol  (cytosol_0)
   Genes: TBepi3207_CDS_1562

3. UDP-N-acetylglucosamine-N-acetylmuramyl-(pentapeptide)pyrophosphoryl-undecaprenol N-acetylglucosamine transferase (rxn03933_c0), EC 2.4.1.227
   MurAc(oyl-L-Ala-D-gamma-Glu-L-Lys-D-Ala-D-Ala)-diphospho- undecaprenol + UDP-N-acetylglucosamine <=> UDP + Undecaprenyl-diphospho-N-acetylmuramoyl-(N-acetylglucosamine)-L-alanyl-gamma-D-glutamyl-L-lysyl-D-alanyl-D-alanine  (cytosol_0)
   Genes: TBepi3207_CDS_1559

4. Undecaprenyl-diphospho-N-acetylmuramoyl-(N-acetylglucosamine)- (rxn03407_c0), EC 6.3.1.2
   ATP + NH3 + Undecaprenyl-diphospho-N-acetylmuramoyl-(N-acetylglucosamine)-L-alanyl-gamma-D-glutamyl-L-lysyl-D-alanyl-D-alanine => H+ + Phosphate + Undecaprenyl-diphospho-N-acetylmuramoyl-(N-acetylglucosamine)-L-alanyl-D-isoglutaminyl-L-lysyl-D-alanyl-D-alanine + ADP  (cytosol_0)
   Genes: TBepi3207_CDS_2143

5. UDP-N-acetylglucosamine-N-acetylmuramyl-(pentapeptide)pyrophosphoryl-undecaprenol N-acetylglucosamine transferase (rxn03408_c0), EC 2.4.1.227
   Undecaprenyl-diphospho-N-acetylmuramoyl-L-alanyl-D-glutamyl-meso-2-6-diaminopimeloyl-D-alanyl-D-alanine + UDP-N-acetylglucosamine <=> UDP + Undecaprenyl-diphospho-N-acetylmuramoyl--N-acetylglucosamine-L-ala-D-glu-meso-2-6-diaminopimeloyl-D-ala-D-ala  (cytosol_0)
   Genes: TBepi3207_CDS_1559